Valine, leucine and isoleucine biosynthesis in an organism or community that the file does not name
Subsystem of bin22.mdl (vicru93/Community-scale-metabolic-modelling-in-AD), a genome-scale metabolic model of an organism or community that the file does not name. It holds 14 reactions and 18 genes.
The model file names no subsystems; reactions are grouped by the subsystem or pathway that their identifiers have in BiGG, VMH, KEGG or MetaCyc, so a group may be only a fragment of its pathway.

1. (R)-2,3-Dihydroxy-3-methylpentanoate:NADP+ oxidoreductase (isomerizing), EC 1.1.1.86
   NADP + 2,3-Dihydroxy-3-methylvalerate <=> NADPH + H+ + (R)-3-Hydroxy-3-methyl-2-oxopentanoate  (cytosol)
   Genes: Bifidobacterium_thermacidophilum_Num2.CDS.484 or (Bifidobacterium_thermacidophilum_Num2.CDS.484_mRNA and Bifidobacterium_thermacidophilum_Num2.CDS.484)

2. (S)-2-Aceto-2-hydroxybutanoate:NADP+ oxidoreductase (isomerizing), EC 5.4.99.3, 1.1.1.86
   2-Aceto-2-hydroxybutanoate <=> (R)-3-Hydroxy-3-methyl-2-oxopentanoate  (cytosol)
   Genes: Bifidobacterium_thermacidophilum_Num2.CDS.484 or (Bifidobacterium_thermacidophilum_Num2.CDS.484_mRNA and Bifidobacterium_thermacidophilum_Num2.CDS.484)

3. L-Valine:pyruvate aminotransferase, EC 2.6.1.66
   Pyruvate + L-Valine <=> L-Alanine + 3-Methyl-2-oxobutanoate  (cytosol)
   Genes: Bifidobacterium_thermacidophilum_Num2.CDS.1217 and Bifidobacterium_thermacidophilum_Num2.CDS.1217_mRNA

4. acetyl-CoA:3-methyl-2-oxobutanoate C-acetyltransferase (thioester-hydrolysing, carboxymethyl-forming), EC 2.3.3.13, 4.1.3.12
   H2O + Acetyl-CoA + 3-Methyl-2-oxobutanoate => CoA + H+ + 2-Isopropylmalate  (cytosol)
   Genes: Bifidobacterium_thermacidophilum_Num2.CDS.1098 and Bifidobacterium_thermacidophilum_Num2.CDS.1098_mRNA

5. 2-Isopropylmalate hydro-lyase, EC 4.2.1.33
   2-Isopropylmalate <=> H2O + 2-Isopropylmaleate  (cytosol)
   Genes: (Bifidobacterium_thermacidophilum_Num2.CDS.1480_mRNA and Bifidobacterium_thermacidophilum_Num2.CDS.1480) or (Bifidobacterium_thermacidophilum_Num2.CDS.1479 and Bifidobacterium_thermacidophilum_Num2.CDS.1479_mRNA)

6. 3-Isopropylmalate hydro-lyase, EC 4.2.1.33
   3-Isopropylmalate <=> H2O + 2-Isopropylmaleate  (cytosol)
   Genes: Bifidobacterium_thermacidophilum_Num2.CDS.1480_mRNA and Bifidobacterium_thermacidophilum_Num2.CDS.1479 and Bifidobacterium_thermacidophilum_Num2.CDS.1479_mRNA and Bifidobacterium_thermacidophilum_Num2.CDS.1480

7. 3-Isopropylmalate:NAD+ oxidoreductase, EC 1.1.1.85
   NAD + 3-Isopropylmalate <=> NADH + H+ + 2-isopropyl-3-oxosuccinate  (cytosol)
   Genes: Bifidobacterium_thermacidophilum_Num2.CDS.433_mRNA and Bifidobacterium_thermacidophilum_Num2.CDS.433

8. 2-Oxo-4-methyl-3-carboxypentanoate decarboxylation
   H+ + 2-isopropyl-3-oxosuccinate => CO2 + 4MOP  (cytosol)

9. (R)-2,3-Dihydroxy-3-methylpentanoate hydro-lyase, EC 4.2.1.9
   2,3-Dihydroxy-3-methylvalerate => H2O + 3MOP  (cytosol)
   Genes: Bifidobacterium_thermacidophilum_Num2.CDS.1404_mRNA and Bifidobacterium_thermacidophilum_Num2.CDS.1404

10. (2R,3S)-3-methylmalate:NAD+ oxidoreductase, EC 1.1.1.85
   NADH + CO2 + 2-Oxobutyrate <=> NAD + D-erythro-3-Methylmalate  (cytosol)
   Genes: Bifidobacterium_thermacidophilum_Num2.CDS.433_mRNA and Bifidobacterium_thermacidophilum_Num2.CDS.433

11. (R)-2,3-Dihydroxy-3-methylbutanoate:NADP+ oxidoreductase (isomerizing), EC 1.1.1.86
   NADP + 2,3-Dihydroxy-isovalerate <=> NADPH + H+ + 2-Oxo-3-hydroxyisovalerate  (cytosol)
   Genes: Bifidobacterium_thermacidophilum_Num2.CDS.484 or (Bifidobacterium_thermacidophilum_Num2.CDS.484_mRNA and Bifidobacterium_thermacidophilum_Num2.CDS.484)

12. pyruvate:2-oxobutanoate acetaldehydetransferase (decarboxylating), EC 2.2.1.6
   Pyruvate + H+ + 2-Oxobutyrate => CO2 + 2-Aceto-2-hydroxybutanoate  (cytosol)
   Genes: Bifidobacterium_thermacidophilum_Num2.CDS.317_mRNA and Bifidobacterium_thermacidophilum_Num2.CDS.317 and Bifidobacterium_thermacidophilum_Num2.CDS.318 and Bifidobacterium_thermacidophilum_Num2.CDS.318_mRNA

13. pyruvate:pyruvate acetaldehydetransferase (decarboxylating), EC 2.2.1.6, 4.1.3.18
   2 Pyruvate + H+ => CO2 + (2S)-2-hydroxy-2-methyl-3-oxobutanoate  (cytosol)
   Genes: Bifidobacterium_thermacidophilum_Num2.CDS.317_mRNA and Bifidobacterium_thermacidophilum_Num2.CDS.317 and Bifidobacterium_thermacidophilum_Num2.CDS.318 and Bifidobacterium_thermacidophilum_Num2.CDS.318_mRNA

14. (R)-2,3-Dihydroxy-3-methylbutanoate hydro-lyase, EC 4.2.1.9
   (2R)-2,3-dihydroxy-3-methylbutanoate => H2O + 3-Methyl-2-oxobutanoate  (cytosol)
   Genes: Bifidobacterium_thermacidophilum_Num2.CDS.1404_mRNA and Bifidobacterium_thermacidophilum_Num2.CDS.1404